One subsystem of iAM_Vc960 (alyamahmoud/coinfection_modeling), a genome-scale metabolic model of Vibrio cholerae O1 biovar El Tor str. N16961: 90 reactions and 75 genes.
The model file names no subsystems; reactions are grouped by the subsystem or pathway that their identifiers have in BiGG, VMH, KEGG or MetaCyc, so a group may be only a fragment of its pathway.

1. aerobactin reductase
   2 Aerobactin + FADH2 => 2 aerobactin minus Fe3 + FAD + 2 Fe2+ + 2 H+  (cytosol)

2. aerobactin secretion (to periplasm)
   aerobactin minus Fe3 [cytosol] + H+ [periplasm] => H+ [cytosol] + aerobactin minus Fe3 [periplasm]

3. iron (Fe+2) transport out via proton antiport (periplasm)
   Fe2+ [cytosol] + H+ [periplasm] => H+ [cytosol] + Fe2+ [periplasm]
   Genes: VC2690

4. iron (II) transport via ABC system (periplasm)
   ATP [cytosol] + H2O [cytosol] + Fe2+ [periplasm] => ADP [cytosol] + Fe2+ [cytosol] + H+ [cytosol] + Phosphate [cytosol]
   Genes: VC2077 or VC0608 or VCA0603 or VCA0685 or VC0609 or VCA0601 or VCA0686

5. iron (+2) transport in via permease (no H+)
   Fe2+ [periplasm] => Fe2+ [cytosol]

6. aerobactin reductase
   2 Aerobactin + Reduced FMN => 2 aerobactin minus Fe3 + 2 Fe2+ + FMN + 2 H+  (cytosol)

7. aerobactin reductase
   2 Aerobactin + Reduced riboflavin => 2 aerobactin minus Fe3 + 2 Fe2+ + 2 H+ + Riboflavin  (cytosol)

8. aerobactin Fe-loading reaction (spontaneous)
   aerobactin minus Fe3 + Fe3+ => Aerobactin  (extracellular space)

9. calcium / sodium antiporter (1:1)
   Calcium [cytosol] + Sodium [periplasm] <=> Sodium [cytosol] + Calcium [periplasm]
   Genes: VC2522

10. chloride transport out via proton antiport (2:1) (periplasm)
   H+ [cytosol] + 2 Chloride [periplasm] => 2 Chloride [cytosol] + H+ [periplasm]
   Genes: VCA0526 or VCA0526

11. coprogen(Fe(III)) reductase
   2 coprogen + FADH2 => 2 coprogen unloaded (no Fe(III)) + FAD + 2 Fe2+ + 2 H+  (cytosol)

12. coprogen unloaded secretion
   coprogen unloaded (no Fe(III)) [cytosol] + H+ [periplasm] => H+ [cytosol] + coprogen unloaded (no Fe(III)) [periplasm]

13. coprogen unloaded secretion (extracellular)
   coprogen unloaded (no Fe(III)) [periplasm] + H+ [periplasm] => H+ [cytosol] + coprogen unloaded (no Fe(III)) [extracellular space]

14. coprogen Fe-loading reaction (spontaneaous)
   coprogen unloaded (no Fe(III)) + Fe3+ => coprogen  (extracellular space)

15. coprogen(Fe(III)) reductase
   2 coprogen + Reduced FMN => 2 coprogen unloaded (no Fe(III)) + 2 Fe2+ + FMN + 2 H+  (cytosol)

16. coprogen(Fe(III)) reductase
   2 coprogen + Reduced riboflavin => 2 coprogen unloaded (no Fe(III)) + 2 Fe2+ + 2 H+ + Riboflavin  (cytosol)

17. Copper (Cu +1) ABC transporter (periplasm), EC 3.6.3.54
   ATP [cytosol] + Cu+ [cytosol] + H2O [cytosol] => ADP [cytosol] + H+ [cytosol] + Phosphate [cytosol] + Cu+ [periplasm]
   Genes: VC2215 or VC1437

18. iron transport from ferric-dicitrate via ABC system (periplasm)
   ATP [cytosol] + H2O [cytosol] + Fe(III)dicitrate [periplasm] => ADP [cytosol] + 2 Citrate [cytosol] + Fe3+ [cytosol] + H+ [cytosol] + Phosphate [cytosol]
   Genes: (VC0202 or VC0776 or VCA0227 or VCA0913) and (VC0203 or VC0777 or VC0778 or VCA0228 or VCA0229 or VCA0914) and (VC0203 or VC0777 or VC0778 or VCA0228 or VCA0229 or VCA0914) and (VC0201 or VC0779 or VCA0230 or VCA0915)

19. ferric 2,3-dihydroxybenzoylserine transport via ABC system (periplasm)
   ATP [cytosol] + H2O [cytosol] + ferric 2,3-dihydroxybenzoylserine [periplasm] => ADP [cytosol] + ferric 2,3-dihydroxybenzoylserine [cytosol] + H+ [cytosol] + Phosphate [cytosol]
   Genes: (VC0202 or VC0776 or VCA0227 or VCA0913) and (VC0201 or VC0779 or VCA0230 or VCA0915) and (VC0203 or VC0777 or VC0778 or VCA0228 or VCA0229 or VCA0914) and (VC0203 or VC0777 or VC0778 or VCA0228 or VCA0229 or VCA0914)

20. release of Fe(III) from ferric 2,3-dihydroxybenzoylserine
   ferric 2,3-dihydroxybenzoylserine => 2,3-dihydroxybenzoylserine + Fe3+  (cytosol)

21. ferric-dicitrate transport via ABC system (periplasm)
   ATP [cytosol] + H2O [cytosol] + Fe(III)hydroxamate [periplasm] => ADP [cytosol] + Fe(III)hydroxamate [cytosol] + H+ [cytosol] + Phosphate [cytosol]
   Genes: (VC0203 or VC0777 or VC0778 or VCA0228 or VCA0229 or VCA0914) and (VC0201 or VC0779 or VCA0230 or VCA0915) and (VC0202 or VC0776 or VCA0227 or VCA0913)

22. Fe(III)hydroxamate reductase
   FADH2 + 2 Fe(III)hydroxamate => FAD + 2 Fe2+ + 2 Fe(III)hydoxamate, unloaded + 2 H+  (cytosol)

23. Fe(III)hydroxamate unloaded secretion
   Fe(III)hydoxamate, unloaded [cytosol] + H+ [periplasm] => H+ [cytosol] + Fe(III)hydoxamate, unloaded [periplasm]

24. Fe(III)hydroxamate unloaded secretion (extracellular)
   Fe(III)hydoxamate, unloaded [periplasm] + H+ [periplasm] => H+ [cytosol] + Fe(III)hydoxamate, unloaded [extracellular space]

25. Fe(III) hydroxamate Fe-loading reaction (spontaneaous)
   Fe3+ + Fe(III)hydoxamate, unloaded => Fe(III)hydroxamate  (extracellular space)

26. Fe(III)hydroxamate reductase
   2 Fe(III)hydroxamate + Reduced FMN => 2 Fe2+ + 2 Fe(III)hydoxamate, unloaded + FMN + 2 H+  (cytosol)

27. Fe(III)hydroxamate reductase
   2 Fe(III)hydroxamate + Reduced riboflavin => 2 Fe2+ + 2 Fe(III)hydoxamate, unloaded + 2 H+ + Riboflavin  (cytosol)

28. iron (III) transport via ABC system (periplasm to cytoplasm), EC 3.6.3.30
   ATP [cytosol] + H2O [cytosol] + Fe3+ [periplasm] => ADP [cytosol] + Fe3+ [cytosol] + H+ [cytosol] + Phosphate [cytosol]

29. ferrichrome transport via ABC system (periplasm), EC 3.6.3.34
   ATP [cytosol] + H2O [cytosol] + Ferrichrome [periplasm] => ADP [cytosol] + Ferrichrome [cytosol] + H+ [cytosol] + Phosphate [cytosol]
   Genes: (VC0203 or VC0777 or VC0778 or VCA0228 or VCA0229 or VCA0914) and (VC0201 or VC0779 or VCA0230 or VCA0915) and (VC0202 or VC0776 or VCA0227 or VCA0913)

30. Ferrichrome reductase
   FADH2 + 2 Ferrichrome => FAD + 2 Fe2+ + 2 Ferrichrome minus Fe(III) + 2 H+  (cytosol)

31. ferrichrome (minus Fe) secretion (to periplasm)
   Ferrichrome minus Fe(III) [cytosol] + H+ [periplasm] => H+ [cytosol] + Ferrichrome minus Fe(III) [periplasm]

32. ferrichrome (minus Fe) secretion (to extracellular)
   Ferrichrome minus Fe(III) [periplasm] + H+ [periplasm] => H+ [cytosol] + Ferrichrome minus Fe(III) [extracellular space]

33. ferrichrome Fe(III)-loading reaction (spontaneous)
   Fe3+ + Ferrichrome minus Fe(III) => Ferrichrome  (extracellular space)

34. Ferrichrome reductase
   2 Ferrichrome + Reduced FMN => 2 Fe2+ + 2 Ferrichrome minus Fe(III) + FMN + 2 H+  (cytosol)

35. Ferrichrome reductase
   2 Ferrichrome + Reduced riboflavin => 2 Fe2+ + 2 Ferrichrome minus Fe(III) + 2 H+ + Riboflavin  (cytosol)

36. Fe-enterobactin transport via ABC system (periplasm), EC 3.6.3.34
   ATP [cytosol] + H2O [cytosol] + Fe-enterobactin [periplasm] => ADP [cytosol] + Fe-enterobactin [cytosol] + H+ [cytosol] + Phosphate [cytosol]
   Genes: (VC0202 or VC0776 or VCA0227 or VCA0913) and (VC0201 or VC0779 or VCA0230 or VCA0915) and (VC0203 or VC0777 or VC0778 or VCA0228 or VCA0229 or VCA0914) and (VC0203 or VC0777 or VC0778 or VCA0228 or VCA0229 or VCA0914)

37. Fe-enterobactin reduction (Fe(III)-unloading)
   FADH2 + 2 Fe-enterobactin => 2 Enterochelin + FAD + 2 Fe2+ + 2 H+  (cytosol)

38. Fe-enterobactin reduction (Fe(III)-unloading)
   2 Fe-enterobactin + Reduced FMN => 2 Enterochelin + 2 Fe2+ + FMN + 2 H+  (cytosol)

39. Fe-enterobactin reduction (Fe(III)-unloading)
   2 Fe-enterobactin + Reduced riboflavin => 2 Enterochelin + 2 Fe2+ + 2 H+ + Riboflavin  (cytosol)

40. enterochelin transport (secretion periplasm)
   Enterochelin [periplasm] + H+ [periplasm] => H+ [cytosol] + Enterochelin [extracellular space]
   Genes: VC2436

41. enterobactin Fe(III) binding (spontaneous)
   Enterochelin + Fe3+ => Fe-enterobactin  (extracellular space)

42. ferroxamine (minus Fe3) secretion (to periplasm)
   ferroxamine minus Fe(3) [cytosol] + H+ [periplasm] => H+ [cytosol] + ferroxamine minus Fe(3) [periplasm]

43. ferroxamine (minus Fe3) secretion (to extracellular)
   ferroxamine minus Fe(3) [periplasm] + H+ [periplasm] => H+ [cytosol] + ferroxamine minus Fe(3) [extracellular space]

44. ferroxamine Fe3-loading reaction (spontaneous)
   Fe3+ + ferroxamine minus Fe(3) => ferroxamine  (extracellular space)

45. ferroxamine transport via ABC system (periplasm)
   ATP [cytosol] + H2O [cytosol] + ferroxamine [periplasm] => ADP [cytosol] + ferroxamine [cytosol] + H+ [cytosol] + Phosphate [cytosol]
   Genes: (VC0203 or VC0777 or VC0778 or VCA0228 or VCA0229 or VCA0914) and (VC0201 or VC0779 or VCA0230 or VCA0915) and (VC0202 or VC0776 or VCA0227 or VCA0913)

46. Hydrogen sulfide oxidation
   Hydrogen sulfide + 2 O2 => 2 H+ + Sulfate  (cytosol)

47. Mercury (Hg+2) ABC transporter (periplasm)
   ATP [cytosol] + H2O [cytosol] + Hg2+ [cytosol] => ADP [cytosol] + H+ [cytosol] + Phosphate [cytosol] + Hg2+ [periplasm]
   Genes: VC1033

48. mercury (Hg+2) transport out via proton antiport (periplasm)
   Hg2+ [cytosol] + H+ [periplasm] => H+ [cytosol] + Hg2+ [periplasm]
   Genes: VC2690

49. magnesium (Mg+2) transport in/out via proton antiport (periplasm)
   2 H+ [cytosol] + magnesium [periplasm] <=> magnesium [cytosol] + 2 H+ [periplasm]

50. molybdate transport via ABC system (periplasm), EC 3.6.3.29
   ATP [cytosol] + H2O [cytosol] + Molybdate [periplasm] => ADP [cytosol] + H+ [cytosol] + Molybdate [cytosol] + Phosphate [cytosol]
   Genes: (VCA0726 and VCA0725 and VCA0724) or (VC0541 and VC0539 and VC0540 and VC0538) or (VC0541 and VC0538 and VC0539 and VC0540)

51. nitrious oxide transport (diffusion)
   Nitrous oxide [periplasm] <=> Nitrous oxide [cytosol]

52. sodium proton antiporter (H:NA is 1.5) (periplasm)
   2 Sodium [cytosol] + 3 H+ [periplasm] => 3 H+ [cytosol] + 2 Sodium [periplasm]
   Genes: VC0389 or (VC1901 and VCA0152 and VCA0153 and VCA0154 and VCA0155 and VCA0156)

53. sodium proton antiporter (H:NA is 2) (periplasm)
   Sodium [cytosol] + 2 H+ [periplasm] => 2 H+ [cytosol] + Sodium [periplasm]
   Genes: VC1627 or (VC1901 and VCA0152 and VCA0153 and VCA0154 and VCA0155 and VCA0156)

54. ammonia reversible transport (periplasm)
   Ammonium [periplasm] <=> Ammonium [cytosol]
   Genes: amt

55. NO transport (diffusion)
   Nitric oxide [periplasm] <=> Nitric oxide [cytosol]

56. o2 transport via diffusion (periplasm)
   O2 [periplasm] <=> O2 [cytosol]

57. phosphate transport via ABC system (uptake, periplasm), EC 3.6.3.27
   ATP [cytosol] + H2O [cytosol] + Phosphate [periplasm] => ADP [cytosol] + H+ [cytosol] + 2 Phosphate [cytosol]
   Genes: (VC0725 or VCA0072) and (VC0726 or VCA0073) and (VC0724 or VCA0071) and (VC0721 or VCA0070 or VCA0807)

58. selenate transport via proton symport (periplasm)
   2 H+ [periplasm] + Selenate [periplasm] => 2 H+ [cytosol] + Selenate [cytosol]
   Genes: VC0541 and VC0538 and VC0539 and VC0540

59. selenite transport via proton symport (periplasm)
   H+ [periplasm] + selenite [periplasm] => H+ [cytosol] + selenite [cytosol]
   Genes: VC0541 and VC0538 and VC0539 and VC0540

60. selenate glutathione reductase
   4 Reduced glutathione + 2 H+ + selenite => Selenodiglutathione + Oxidized glutathione + 3 H2O  (cytosol)

61. selenate glutathione reductase II
   Selenodiglutathione + H+ + NADPH => Glutathiolselenolate + Reduced glutathione + NADP+  (cytosol)

62. selenate glutathione reductase III
   Glutathiolselenolate + NADPH => Reduced glutathione + NADP+ + Selenide  (cytosol)

63. arsenate reductase, EC 1.20.4.1
   arsenate + 2 Reduced glutathione => arsenite + Oxidized glutathione + H2O  (cytosol)
   Genes: VC2165 and VCA0992

64. SO2 transport via diffusion (periplasm)
   sulfur dioxide [periplasm] <=> sulfur dioxide [cytosol]

65. sulfate transport in via proton symport (periplasm to cytoplasm)
   H+ [periplasm] + Sulfate [periplasm] => H+ [cytosol] + Sulfate [cytosol]
   Genes: VC0587 or VC2031 or VCA0077 or VC0969

66. sulfate transport via ABC system (periplasm), EC 3.6.3.25
   ATP [cytosol] + H2O [cytosol] + Sulfate [periplasm] => ADP [cytosol] + H+ [cytosol] + Phosphate [cytosol] + Sulfate [cytosol]
   Genes: (VC0541 and VC0538 and VC0539 and VC0540) or (VCA0726 and VCA0725 and VCA0724) or (VC0541 and VC0539 and VC0540 and VC0538)

67. thiosulfate transport via ABC system (periplasm), EC 3.6.3.25
   ATP [cytosol] + H2O [cytosol] + Thiosulfate [periplasm] => ADP [cytosol] + H+ [cytosol] + Phosphate [cytosol] + Thiosulfate [cytosol]
   Genes: (VC0541 and VC0538 and VC0539 and VC0540) or (VC0541 and VC0539 and VC0540 and VC0538)

68. tungstate transport via ABC system (periplasm), EC 3.6.3.55
   ATP [cytosol] + H2O [cytosol] + tungstate [periplasm] => ADP [cytosol] + H+ [cytosol] + Phosphate [cytosol] + tungstate [cytosol]
   Genes: (VCA0726 and VCA0725 and VCA0724) or (VC1523 and VC1524 and VC1525)

69. Salmochelin S4 Fe III transport via ABC system periplasm
   Salmochelin-S4-Fe-III [periplasm] + ATP [cytosol] + H2O [cytosol] => Salmochelin-S4-Fe-III [cytosol] + ADP [cytosol] + H+ [cytosol] + Phosphate [cytosol]
   Genes: (VC0202 or VC0776 or VCA0227 or VCA0913) and (VC0201 or VC0779 or VCA0230 or VCA0915) and (VC0203 or VC0777 or VC0778 or VCA0228 or VCA0229 or VCA0914) and (VC0203 or VC0777 or VC0778 or VCA0228 or VCA0229 or VCA0914)

70. Salmochelin S4 Fe III binding spontaneous
   Salmochelin-S4 + Fe3+ => Salmochelin-S4-Fe-III  (extracellular space)

71. Salmochelin s2 Fe III sequestration
   Salmochelin-S2 + Fe3+ => Salmochelin-S2-Fe-III  (extracellular space)

72. Salmochelin s2 Fe III transport via ABC system periplasm
   Salmochelin-S2-Fe-III [periplasm] + ATP [cytosol] + H2O [cytosol] => Salmochelin-S2-Fe-III [cytosol] + ADP [cytosol] + H+ [cytosol] + Phosphate [cytosol]
   Genes: (VC0202 or VC0776 or VCA0227 or VCA0913) and (VC0201 or VC0779 or VCA0230 or VCA0915) and (VC0203 or VC0777 or VC0778 or VCA0228 or VCA0229 or VCA0914) and (VC0203 or VC0777 or VC0778 or VCA0228 or VCA0229 or VCA0914)

73. Cadmium (Cd+2) ABC transporter (periplasm), EC 3.6.3.3, 3.6.3.46
   ATP [cytosol] + Cadmium [cytosol] + H2O [cytosol] => ADP [cytosol] + H+ [cytosol] + Phosphate [cytosol] + Cadmium [periplasm]
   Genes: VC1033

74. cadmium (+2) transport in via permease (no H+)
   Cadmium [periplasm] => Cadmium [cytosol]

75. cadmium (Cd+2) transport out via proton antiport (periplasm)
   Cadmium [cytosol] + H+ [periplasm] => H+ [cytosol] + Cadmium [periplasm]
   Genes: VC2690

76. Cobalt (Co+2) ABC transporter (periplasm)
   ATP [cytosol] + Co2+ [cytosol] + H2O [cytosol] => ADP [cytosol] + H+ [cytosol] + Phosphate [cytosol] + Co2+ [periplasm]
   Genes: VC1033

77. cobalt transport in via permease (no H+)
   Co2+ [periplasm] => Co2+ [cytosol]
   Genes: VC2334

78. cobalt (Co+2) transport out via proton antiport (periplasm)
   Co2+ [cytosol] + H+ [periplasm] => H+ [cytosol] + Co2+ [periplasm]
   Genes: VC2690 or VC0959

79. Copper (Cu+2) ABC transporter (periplasm), EC 3.6.3, 3.6.3.4
   ATP [cytosol] + Cu2+ [cytosol] + H2O [cytosol] => ADP [cytosol] + H+ [cytosol] + Phosphate [cytosol] + Cu2+ [periplasm]
   Genes: VC1033

80. copper transport in via permease (no H+)
   Cu2+ [periplasm] => Cu2+ [cytosol]

81. potassium transport in via proton symport (periplasm)
   H+ [periplasm] + potassium [periplasm] => H+ [cytosol] + potassium [cytosol]
   Genes: (VC1683 and VC0043 and (VC0042 or VC2756)) or VCA0194 or (VC1683 and VC0043 and (VC0042 or VC2756)) or VCA0529

82. potassium transport via proton antiport (periplasm)
   potassium [cytosol] + H+ [periplasm] <=> H+ [cytosol] + potassium [periplasm]
   Genes: VC2606 or VC2703

83. manganese (Mn+2) transport out via proton antiport (periplasm)
   Mn2+ [cytosol] + H+ [periplasm] => H+ [cytosol] + Mn2+ [periplasm]
   Genes: VC2690

84. manganese transport in via permease (no H+)
   Mn2+ [periplasm] => Mn2+ [cytosol]

85. Nickle (Ni+2) ABC transporter (periplasm), EC 3.6.3.24
   ATP [cytosol] + H2O [cytosol] + nickel [cytosol] => ADP [cytosol] + H+ [cytosol] + Phosphate [cytosol] + nickel [periplasm]
   Genes: VC1033

86. nickel (+2) transport in via permease (no H+)
   nickel [periplasm] => nickel [cytosol]
   Genes: VC2334

87. nickle (Ni+2) transport out via proton antiport (periplasm)
   nickel [cytosol] + H+ [periplasm] => H+ [cytosol] + nickel [periplasm]
   Genes: VC2690

88. Zinc (Zn+2) ABC transporter, efflux (periplasm), EC 3.6.3.5
   ATP [cytosol] + H2O [cytosol] + Zinc [cytosol] => ADP [cytosol] + H+ [cytosol] + Phosphate [cytosol] + Zinc [periplasm]
   Genes: VC1033

89. zinc (Zn+2) transport via ABC system (periplasm), EC 3.6.3.5
   ATP [cytosol] + H2O [cytosol] + Zinc [periplasm] => ADP [cytosol] + H+ [cytosol] + Phosphate [cytosol] + Zinc [cytosol]
   Genes: VC2081 and VC2083 and VC2082

90. zinc (Zn+2) transport out via proton antiport (periplasm)
   Zinc [cytosol] + H+ [periplasm] => H+ [cytosol] + Zinc [periplasm]
   Genes: VC2690

Genes: VC2165, VCA0992, VC2522, VC1033, VC2690, VCA0526, VC0959, VC2334, VC2215, VC1437, VC2077, VC0608, VCA0603, VCA0685, VC0609, VCA0601, VCA0686, VC0202, VC0776, VCA0227, VCA0913, VC0203, VC0777, VC0778, VCA0228, VCA0229, VCA0914, VC0201, VC0779, VCA0230, VCA0915, VC2436, VC1683, VC0043, VC0042, VC2756, VCA0194, VCA0529, VC2606, VC2703, VCA0726, VCA0725, VCA0724, VC0541, VC0539, VC0540, VC0538, VC0389, VC1901, VCA0152, VCA0153, VCA0154, VCA0155, VCA0156, VC1627, amt, VC0725, VCA0072, VC0726, VCA0073, VC0724, VCA0071, VC0721, VCA0070, VCA0807, VC0587, VC2031, VCA0077, VC0969, VC1523, VC1524, VC1525, VC2081, VC2083, VC2082

Subsystem: Inorganic Ion Transport and Metabolism